Glycerolipid metabolism in an organism or community that the file does not name
Subsystem of SRR9220065.asm1 (Gibbons-Lab/2021_microbiome_course_data), a genome-scale metabolic model of an organism or community that the file does not name. It holds 3 reactions and 11 genes.
The model file names no subsystems; reactions are grouped by the subsystem or pathway that their identifiers have in BiGG, VMH, KEGG or MetaCyc, so a group may be only a fragment of its pathway.

reaction | equation | compartment | EC | gene rule | PMID
ALCD19y: Alcohol dehydrogenase  glycerol  NADP | D-Glyceraldehyde + H+ + NADPH <=> Glycerol + NADP+ | cytosol | 1.1.1.2, 1.1.1.21, 1.1.1.372, 1.1.1.72 | k141_160_22 or k141_361_163 or k141_361_78 or k141_499_36 or k141_667_104 or k141_733_68 | -
DHAK: Dihydroxyacetone kinase | ATP + Dihydroxyacetone => ADP + Dihydroxyacetone phosphate + H+ | cytosol | 2.7.1.29 | k141_692_17 or k141_797_306 | -
GLYALDDr: D-Glyceraldehyde dehydrogenase | D-Glyceraldehyde + H2O + NAD+ => (R)-Glycerate + 2 H+ + NADH | cytosol | 1.2.1.3 | k141_160_144 or k141_499_35 or k141_733_42 | -